A KEGG organism pathway
Organism: Acinetobacter sp. A1-4-2 (Prokaryotes > Bacteria > other Gammaproteobacteria > Acinetobacter)
The steps and any description are KEGG's general ones. This genome's genes are matched to them by orthology.
Only part of this genome's gene assignments is listed here.

[Reaction sequence 1]
Step 1: Benzoate <=> (1R,6S)-1,6-Dihydroxycyclohexa-2,4-diene-1-carboxylate. Benzoate + NADH + H+ + Oxygen <=> (1R,6S)-1,6-Dihydroxycyclohexa-2,4-diene-1-carboxylate + NAD+ (R05621, EC 1.14.12.10). Catalysed by benzoate/toluate 1,2-dioxygenase subunit alpha: benA (ABJ384_07510); benzoate/toluate 1,2-dioxygenase subunit beta: benB (ABJ384_07505); benzoate/toluate 1,2-dioxygenase reductase component: benC (ABJ384_07500).
Step 2: (1R,6S)-1,6-Dihydroxycyclohexa-2,4-diene-1-carboxylate <=> Catechol. (1R,6S)-1,6-Dihydroxycyclohexa-2,4-diene-1-carboxylate + NAD+ <=> Catechol + NADH + CO2 + H+ (R00813, EC 1.3.1.25). Catalysed by dihydroxycyclohexadiene carboxylate dehydrogenase: benD (ABJ384_07495).
Step 3: New starting compound: Toluate <=> cis-1,2-Dihydroxy-4-methylcyclohexa-3,5-diene-1-carboxylate. Toluate + Oxygen + NADH + H+ <=> cis-1,2-Dihydroxy-4-methylcyclohexa-3,5-diene-1-carboxylate + NAD+ (R05290, EC 1.14.12.-). Catalysed by benzoate/toluate 1,2-dioxygenase subunit alpha: benA; benzoate/toluate 1,2-dioxygenase subunit beta: benB; benzoate/toluate 1,2-dioxygenase reductase component: benC.
Step 4: cis-1,2-Dihydroxy-4-methylcyclohexa-3,5-diene-1-carboxylate <=> 4-Methylcatechol. cis-1,2-Dihydroxy-4-methylcyclohexa-3,5-diene-1-carboxylate + NAD+ <=> 4-Methylcatechol + CO2 + NADH + H+ (R05292, EC 1.3.1.67). Catalysed by dihydroxycyclohexadiene carboxylate dehydrogenase: benD.
Step 5: New starting compound: o-Toluate <=> 1,2-Dihydroxy-6-methylcyclohexa-3,5-dienecarboxylate. o-Toluate + Oxygen + NADH + H+ <=> 1,2-Dihydroxy-6-methylcyclohexa-3,5-dienecarboxylate + NAD+ (R05428, EC 1.14.12.-). Catalysed by benzoate/toluate 1,2-dioxygenase subunit alpha: benA; benzoate/toluate 1,2-dioxygenase subunit beta: benB; benzoate/toluate 1,2-dioxygenase reductase component: benC.
Step 6: 1,2-Dihydroxy-6-methylcyclohexa-3,5-dienecarboxylate <=> 2,3-Dihydroxytoluene. 1,2-Dihydroxy-6-methylcyclohexa-3,5-dienecarboxylate + NAD+ <=> 2,3-Dihydroxytoluene + NADH + CO2 + H+ (R05314, EC 1.3.1.68). Catalysed by dihydroxycyclohexadiene carboxylate dehydrogenase: benD.
Step 7: New starting compound: m-Methylbenzoate <=> 1,6-Dihydroxy-5-methylcyclohexa-2,4-dienecarboxylate. m-Methylbenzoate + NADH + Oxygen + H+ <=> 1,6-Dihydroxy-5-methylcyclohexa-2,4-dienecarboxylate + NAD+ (R05665, EC 1.14.12.-). Catalysed by benzoate/toluate 1,2-dioxygenase subunit alpha: benA; benzoate/toluate 1,2-dioxygenase subunit beta: benB; benzoate/toluate 1,2-dioxygenase reductase component: benC.
Step 8: 1,6-Dihydroxy-5-methylcyclohexa-2,4-dienecarboxylate <=> 2,3-Dihydroxytoluene. 1,6-Dihydroxy-5-methylcyclohexa-2,4-dienecarboxylate + NAD+ <=> 2,3-Dihydroxytoluene + CO2 + NADH + H+ (R05309, EC 1.3.1.-). Catalysed by dihydroxycyclohexadiene carboxylate dehydrogenase: benD.

[Reaction sequence 2 (genes listed for only part of it)]
Step 1: D-Fructose 6-phosphate + D-Glyceraldehyde 3-phosphate <=> D-Erythrose 4-phosphate + D-Xylulose 5-phosphate (R01067, EC 2.2.1.1). Catalysed by transketolase: tkt (ABJ384_06050).
Step 2: D-Erythrose 4-phosphate + D-Fructose 6-phosphate <=> Sedoheptulose 7-phosphate + D-Glyceraldehyde 3-phosphate. Sedoheptulose 7-phosphate + D-Glyceraldehyde 3-phosphate <=> D-Erythrose 4-phosphate + D-Fructose 6-phosphate (R08575, EC 2.2.1.2). Catalysed by transaldolase: tal (ABJ384_08210).
Step 3: Sedoheptulose 7-phosphate + D-Glyceraldehyde 3-phosphate <=> D-Ribose 5-phosphate + D-Xylulose 5-phosphate (R01641, EC 2.2.1.1). Catalysed by transketolase: tkt.
Step 4: D-Xylulose 5-phosphate <=> D-Ribulose 5-phosphate. Reaction R01529.
Step 5: D-Ribulose 5-phosphate <=> D-Ribose 5-phosphate. D-Ribose 5-phosphate <=> D-Ribulose 5-phosphate (R01056, EC 5.3.1.6). Catalysed by ribose 5-phosphate isomerase A: rpiA (ABJ384_06730).

[Reaction sequence 3]
Step 1: Acetyl-CoA <=> Acetyl phosphate. Acetyl-CoA + Orthophosphate <=> CoA + Acetyl phosphate (R00230, EC 2.3.1.8). Catalysed by phosphate acetyltransferase: pta (ABJ384_12170).
Step 2: Acetyl phosphate <=> Acetate. ATP + Acetate <=> ADP + Acetyl phosphate (R00315, EC 2.7.2.1). Catalysed by acetate kinase: ABJ384_12165.

[Reaction sequence 4 (genes listed for only part of it)]
Step 1: beta-D-Glucose 6-phosphate <=> D-Glucono-1,5-lactone 6-phosphate. Reaction R02736 or R10907.
Step 2: D-Glucono-1,5-lactone 6-phosphate <=> 6-Phospho-D-gluconate. Reaction R02035.
Step 3: 6-Phospho-D-gluconate <=> D-Ribulose 5-phosphate. Reaction R01528 or R10221.
Step 4: D-Ribulose 5-phosphate <=> D-Xylulose 5-phosphate. Reaction R01529.
Step 5: From the product of step 3: D-Ribulose 5-phosphate <=> D-Ribose 5-phosphate. Reaction R01056 (rpiA), as in step 5 of reaction sequence 2.
Step 6: D-Ribose 5-phosphate + D-Xylulose 5-phosphate <=> Sedoheptulose 7-phosphate + D-Glyceraldehyde 3-phosphate. Reaction R01641 (tkt), as in step 3 of reaction sequence 2.
Step 7: Sedoheptulose 7-phosphate + D-Glyceraldehyde 3-phosphate <=> D-Erythrose 4-phosphate + D-Fructose 6-phosphate. Reaction R08575 (tal), as in step 2 of reaction sequence 2.
Step 8: D-Erythrose 4-phosphate + D-Xylulose 5-phosphate <=> D-Fructose 6-phosphate + D-Glyceraldehyde 3-phosphate. Reaction R01067 (tkt), as in step 1 of reaction sequence 2.
Step 9: D-Fructose 6-phosphate <=> alpha-D-Glucose 6-phosphate. alpha-D-Glucose 6-phosphate <=> D-Fructose 6-phosphate (R13199, EC 5.3.1.9). Catalysed by glucose-6-phosphate isomerase: pgi (ABJ384_14185).
Step 10: alpha-D-Glucose 6-phosphate <=> beta-D-Glucose 6-phosphate (R02739, EC 5.3.1.9). Catalysed by glucose-6-phosphate isomerase: pgi.

[Reaction sequence 5 (genes listed for only part of it)]
Step 1: Catechol <=> cis,cis-Muconate. Catechol + Oxygen <=> cis,cis-Muconate (R00817, EC 1.13.11.1). Catalysed by catechol 1,2-dioxygenase: catA (ABJ384_05290), catA (ABJ384_07515).
Step 2: cis,cis-Muconate <=> (S)-5-Oxo-2,5-dihydrofuran-2-acetate. Reaction R06989.
Step 3: (S)-5-Oxo-2,5-dihydrofuran-2-acetate <=> 2-Oxo-2,3-dihydrofuran-5-acetate (R06990, EC 5.3.3.4). Catalysed by muconolactone D-isomerase: catC (ABJ384_05295), catC (ABJ384_07520).
Step 4: 2-Oxo-2,3-dihydrofuran-5-acetate <=> 3-Oxoadipate. 2-Oxo-2,3-dihydrofuran-5-acetate + H2O <=> 3-Oxoadipate (R02991, EC 3.1.1.24). Catalysed by 3-oxoadipate enol-lactonase: pcaD (ABJ384_05270), pcaD (ABJ384_07470).

[Reaction sequence 6 (genes listed for only part of it)]
Step 1: S,S-Dimethyl-beta-propiothetin <=> 3-(Methylthio)propanoate. Reaction R10333.
Step 2: 3-(Methylthio)propanoate <=> 3-(Methylthio)propanoyl-CoA. ATP + 3-(Methylthio)propanoate + CoA <=> AMP + Diphosphate + 3-(Methylthio)propanoyl-CoA (R10820, EC 6.2.1.44). Catalysed by 3-(methylthio)propionyl---CoA ligase: ABJ384_12355.
Step 3: 3-(Methylthio)propanoyl-CoA <=> 3-(Methylthio)acryloyl-CoA. 3-(Methylthio)propanoyl-CoA + Acceptor <=> 3-(Methylthio)acryloyl-CoA + Reduced acceptor (R11130, EC 1.3.99.41). Catalysed by 3-(methylsulfanyl)propanoyl-CoA dehydrogenase: ABJ384_02845.
Step 4: 3-(Methylthio)acryloyl-CoA <=> Methanethiol + Acetaldehyde. Reaction R10936.

[Further reactions]
Acetyl-CoA <=> Malonyl-CoA. ATP + Acetyl-CoA + HCO3- <=> ADP + Orthophosphate + Malonyl-CoA (R00742, EC 6.4.1.2). Catalysed by acetyl-CoA carboxylase, biotin carboxylase subunit: accC (ABJ384_07710); acetyl-CoA carboxylase carboxyl transferase subunit beta: accD (ABJ384_02935); acetyl-CoA carboxylase biotin carboxyl carrier protein: accB (ABJ384_07705).
3-Hydroxypropionyl-CoA <=> Propenoyl-CoA. 3-Hydroxypropionyl-CoA <=> Propenoyl-CoA + H2O (R03045, EC 4.2.1.17). Catalysed by 3-hydroxyacyl-CoA dehydrogenase / enoyl-CoA hydratase / 3-hydroxybutyryl-CoA epimerase / enoyl-CoA isomerase: fadB (ABJ384_01060).
Succinate <=> Fumarate. Quinone + Succinate <=> Hydroquinone + Fumarate (R02164, EC 1.3.5.1). Catalysed by succinate dehydrogenase membrane anchor subunit: sdhD (ABJ384_10785).
Fumarate <=> (S)-Malate. (S)-Malate <=> Fumarate + H2O (R01082, EC 4.2.1.2). Catalysed by fumarate hydratase, class II: fumC (ABJ384_07215).
Crotonoyl-CoA <=> (S)-3-Hydroxybutanoyl-CoA. (S)-3-Hydroxybutanoyl-CoA <=> Crotonoyl-CoA + H2O (R03026, EC 4.2.1.17). Catalysed by 3-hydroxyacyl-CoA dehydrogenase / enoyl-CoA hydratase / 3-hydroxybutyryl-CoA epimerase / enoyl-CoA isomerase: fadB.
(S)-3-Hydroxybutanoyl-CoA <=> Acetoacetyl-CoA. (S)-3-Hydroxybutanoyl-CoA + NAD+ <=> Acetoacetyl-CoA + NADH + H+ (R01975, EC 1.1.1.35). Catalysed by 3-hydroxyacyl-CoA dehydrogenase / enoyl-CoA hydratase / 3-hydroxybutyryl-CoA epimerase / enoyl-CoA isomerase: fadB.
Acetoacetyl-CoA <=> Acetyl-CoA. 2 Acetyl-CoA <=> CoA + Acetoacetyl-CoA (R00238, EC 2.3.1.16, 2.3.1.9). Catalysed by acetyl-CoA C-acetyltransferase: ABJ384_07405; acetyl-CoA acyltransferase: fadA (ABJ384_01055).
2-Hydroxy-2,4-pentadienoate <=> 4-Hydroxy-2-oxopentanoate. 2-Hydroxy-2,4-pentadienoate + H2O <=> 4-Hydroxy-2-oxopentanoate (R02601, EC 4.2.1.80). Catalysed by 2-keto-4-pentenoate hydratase: mhpD (ABJ384_12955).
4-Hydroxy-2-oxopentanoate <=> Pyruvate + Acetaldehyde. Acetaldehyde + Pyruvate <=> 4-Hydroxy-2-oxopentanoate (R00750, EC 4.1.3.39). Catalysed by 4-hydroxy-2-oxovalerate/4-hydroxy-2-oxohexanoate aldolase: dmpG (ABJ384_12945).
Acetaldehyde <=> Acetyl-CoA. Acetaldehyde + CoA + NAD+ <=> Acetyl-CoA + NADH + H+ (R00228, EC 1.2.1.10). Catalysed by acetaldehyde/propanal dehydrogenase: ABJ384_12950.
4-Hydroxy-2-oxohexanoic acid <=> Pyruvate + Propanal. Propanal + Pyruvate <=> 4-Hydroxy-2-oxohexanoic acid (R05298, EC 4.1.3.43). Catalysed by 4-hydroxy-2-oxovalerate/4-hydroxy-2-oxohexanoate aldolase: dmpG.
Propanal <=> Propanoyl-CoA. Propanal + NAD+ + CoA <=> Propanoyl-CoA + NADH + H+ (R09097, EC 1.2.1.87). Catalysed by acetaldehyde/propanal dehydrogenase: ABJ384_12950.
Phosphoenolpyruvate <=> Oxaloacetate. Orthophosphate + Oxaloacetate <=> H2O + Phosphoenolpyruvate + CO2 (R00345, EC 4.1.1.31). Catalysed by phosphoenolpyruvate carboxylase: ppc (ABJ384_14405).
Succinate <=> Succinyl-CoA. ATP + Succinate + CoA <=> ADP + Orthophosphate + Succinyl-CoA (R00405, EC 6.2.1.5). Catalysed by succinyl-CoA synthetase alpha subunit: sucD (ABJ384_10750); succinyl-CoA synthetase beta subunit: sucC (ABJ384_10755).
Oxaloacetate + Acetyl-CoA <=> Citrate. Citrate + CoA <=> Acetyl-CoA + H2O + Oxaloacetate (R00351, EC 2.3.3.1, 2.3.3.5). Catalysed by citrate synthase: gltA (ABJ384_10795); 2-methylcitrate synthase: prpC (ABJ384_06790).
2-Oxoglutarate <=> L-Glutamate. L-Glutamate + NADP+ + H2O <=> 2-Oxoglutarate + Ammonia + NADPH + H+ (R00248, EC 1.4.1.13, 1.4.1.4). Catalysed by glutamate dehydrogenase (NADP+): gdhA (ABJ384_10480); glutamate synthase (NADPH) large chain: gltB (ABJ384_01500); glutamate synthase (NADPH) small chain: ABJ384_01505.
D-Glyceraldehyde 3-phosphate <=> Glycerone phosphate (R01015, EC 5.3.1.1). Catalysed by triosephosphate isomerase (TIM): tpiA (ABJ384_13365).
Glycine <=> L-Serine. 5,10-Methylenetetrahydrofolate + Glycine + H2O <=> Tetrahydrofolate + L-Serine (R00945, EC 2.1.2.1). Catalysed by glycine hydroxymethyltransferase: glyA (ABJ384_05460).
trans-Cinnamate <=> cis-3-(3-Carboxyethenyl)-3,5-cyclohexadiene-1,2-diol. trans-Cinnamate + Oxygen + NADH + H+ <=> cis-3-(3-Carboxyethenyl)-3,5-cyclohexadiene-1,2-diol + NAD+ (R06783, EC 1.14.12.19). Catalysed by 3-phenylpropionate/trans-cinnamate dioxygenase subunit alpha: hcaE (ABJ384_03765), hcaE (ABJ384_12920); 3-phenylpropionate/trans-cinnamate dioxygenase ferredoxin component: ABJ384_05245.
cis-3-(3-Carboxyethenyl)-3,5-cyclohexadiene-1,2-diol <=> trans-2,3-Dihydroxycinnamate. cis-3-(3-Carboxyethenyl)-3,5-cyclohexadiene-1,2-diol + NAD+ <=> trans-2,3-Dihydroxycinnamate + NADH + H+ (R06785, EC 1.3.1.87). Catalysed by 2,3-dihydroxy-2,3-dihydrophenylpropionate dehydrogenase: hcaB (ABJ384_12905).
5-Carboxy-2-pentenoyl-CoA <=> (3S)-3-Hydroxyadipyl-CoA. 5-Carboxy-2-pentenoyl-CoA + H2O <=> (3S)-3-Hydroxyadipyl-CoA (R06942, EC 4.2.1.17). Catalysed by 3-hydroxyacyl-CoA dehydrogenase / enoyl-CoA hydratase / 3-hydroxybutyryl-CoA epimerase / enoyl-CoA isomerase: fadB.
(3S)-3-Hydroxyadipyl-CoA <=> 3-Oxoadipyl-CoA. (3S)-3-Hydroxyadipyl-CoA + NAD+ <=> 3-Oxoadipyl-CoA + NADH + H+ (R06941, EC 1.1.1.35). Catalysed by 3-hydroxyacyl-CoA dehydrogenase / enoyl-CoA hydratase / 3-hydroxybutyryl-CoA epimerase / enoyl-CoA isomerase: fadB.
3-Oxoadipyl-CoA <=> Succinyl-CoA. Succinyl-CoA + Acetyl-CoA <=> CoA + 3-Oxoadipyl-CoA (R00829, EC 2.3.1.16, 2.3.1.174). Catalysed by acetyl-CoA acyltransferase: fadA; 3-oxoadipyl-CoA thiolase: pcaF (ABJ384_05275), pcaF (ABJ384_07475).
10-Formyltetrahydrofolate <=> 5,10-Methenyltetrahydrofolate. 5,10-Methenyltetrahydrofolate + H2O <=> 10-Formyltetrahydrofolate + H+ (R01655, EC 3.5.4.9). Catalysed by methylenetetrahydrofolate dehydrogenase (NADP+) / methenyltetrahydrofolate cyclohydrolase: folD (ABJ384_10635), folD (ABJ384_15365).
5,10-Methenyltetrahydrofolate <=> 5,10-Methylenetetrahydrofolate. 5,10-Methylenetetrahydrofolate + NADP+ <=> 5,10-Methenyltetrahydrofolate + NADPH (R01220, EC 1.5.1.5). Catalysed by methylenetetrahydrofolate dehydrogenase (NADP+) / methenyltetrahydrofolate cyclohydrolase: folD.
5,10-Methylenetetrahydrofolate <=> 5-Methyltetrahydrofolate. 5-Methyltetrahydrofolate + NAD+ <=> 5,10-Methylenetetrahydrofolate + NADH + H+ (R07168, EC 1.5.1.54). Catalysed by methylenetetrahydrofolate reductase (NADH): metF (ABJ384_10105).
4-Phospho-L-aspartate <=> L-Aspartate 4-semialdehyde. L-Aspartate 4-semialdehyde + Orthophosphate + NADP+ <=> 4-Phospho-L-aspartate + NADPH + H+ (R02291, EC 1.2.1.11). Catalysed by aspartate-semialdehyde dehydrogenase: asd (ABJ384_12735).
3-Oxopropanoate <=> Acetyl-CoA. 3-Oxopropanoate + CoA + NAD+ <=> Acetyl-CoA + CO2 + NADH + H+ (R00705, EC 1.2.1.18, 1.2.1.27). Catalysed by malonate-semialdehyde dehydrogenase (acetylating) / methylmalonate-semialdehyde dehydrogenase: ABJ384_15550.
3-Oxopropanoate <=> Acetyl-CoA. 3-Oxopropanoate + CoA + NADP+ <=> Acetyl-CoA + CO2 + NADPH + H+ (R00706, EC 1.2.1.18). Catalysed by malonate-semialdehyde dehydrogenase (acetylating) / methylmalonate-semialdehyde dehydrogenase: ABJ384_15550.
Sulfate <=> Adenylyl sulfate. ATP + Sulfate <=> Diphosphate + Adenylyl sulfate (R00529, EC 2.7.7.4). Catalysed by sulfate adenylyltransferase subunit 1: cysN (ABJ384_10700); sulfate adenylyltransferase subunit 2: cysD (ABJ384_10705).
Nitrite <=> Ammonia. Ammonia + 3 NAD+ + 2 H2O <=> Nitrite + 3 NADH + 3 H+ (R00787, EC 1.7.1.4). Catalysed by nitrite reductase [NAD(P)H] large subunit: nirD (ABJ384_06115).
Nitrite <=> Ammonia. Ammonia + 3 NADP+ + 2 H2O <=> Nitrite + 3 NADPH + 3 H+ (R00789, EC 1.7.1.4). Catalysed by nitrite reductase [NAD(P)H] large subunit: nirD.
2-Methylcitrate <=> 2-Methyl-trans-aconitate. 2-Methylcitrate <=> 2-Methyl-trans-aconitate + H2O (R11263, EC 4.2.1.117). Catalysed by 2-methylcitrate dehydratase (2-methyl-trans-aconitate forming): acnD (ABJ384_11675).
2-Methyl-trans-aconitate <=> (Z)-But-2-ene-1,2,3-tricarboxylate (R11264, EC 5.3.3.-). Catalysed by 2-methylaconitate isomerase: prpF (ABJ384_11210).
Pyruvate <=> Acetyl-CoA. Pyruvate + CoA + NAD+ <=> Acetyl-CoA + CO2 + NADH + H+ (R00209, EC 1.2.1.104). Catalysed by pyruvate dehydrogenase E1 component: aceE (ABJ384_00545).
Pyruvate + Succinate semialdehyde <=> 2,4-Dihydroxyhept-2-enedioate. Succinate semialdehyde + Pyruvate <=> 2,4-Dihydroxyhept-2-enedioate (R01647, EC 4.1.2.52). Catalysed by 4-hydroxy-2-oxoheptanedioate aldolase: hpaI (ABJ384_06525).
4-Methylcatechol <=> 3-Methyl-cis,cis-hexadienedioate. 4-Methylcatechol + Oxygen <=> 3-Methyl-cis,cis-hexadienedioate (R05299, EC 1.13.11.1). Catalysed by catechol 1,2-dioxygenase: catA.
L-Glutamate <=> L-Glutamine. 2 L-Glutamate + NADP+ <=> L-Glutamine + 2-Oxoglutarate + NADPH + H+ (R00114, EC 1.4.1.13). Catalysed by glutamate synthase (NADPH) large chain: gltB; glutamate synthase (NADPH) small chain: ABJ384_01505.
2-Oxoglutarate <=> Succinyl-CoA. 2-Oxoglutarate + CoA + NAD+ <=> Succinyl-CoA + CO2 + NADH + H+ (R08549, EC 1.2.1.105). Catalysed by 2-oxoglutarate dehydrogenase E2 component (dihydrolipoamide succinyltransferase): odhB (ABJ384_10765).
4-Aminobutanoate <=> Succinate semialdehyde. 4-Aminobutanoate + 2-Oxoglutarate <=> Succinate semialdehyde + L-Glutamate (R01648, EC 2.6.1.19). Catalysed by 4-aminobutyrate aminotransferase: gabT (ABJ384_03740).
L-Glutamate <=> L-Glutamyl-tRNA(Glu). tRNA(Glu) + L-Glutamate + ATP <=> L-Glutamyl-tRNA(Glu) + Diphosphate + AMP (R05578, EC 6.1.1.17). Catalysed by glutamyl-tRNA synthetase: gltX (ABJ384_01400).
L-Glutamyl-tRNA(Glu) <=> (S)-4-Amino-5-oxopentanoate. L-Glutamyl-tRNA(Glu) + NADPH + H+ <=> (S)-4-Amino-5-oxopentanoate + tRNA(Glu) + NADP+ (R04109, EC 1.2.1.70). Catalysed by glutamyl-tRNA reductase: hemA (ABJ384_10880).
5-Aminolevulinate <=> Porphobilinogen. 2 5-Aminolevulinate <=> Porphobilinogen + 2 H2O (R00036, EC 4.2.1.24). Catalysed by porphobilinogen synthase: hemB (ABJ384_03615).
Porphobilinogen <=> Hydroxymethylbilane. 4 Porphobilinogen + H2O <=> Hydroxymethylbilane + 4 Ammonia (R00084, EC 2.5.1.61). Catalysed by hydroxymethylbilane synthase: hemC (ABJ384_01105).
Uroporphyrinogen III <=> Precorrin 2. 2 S-Adenosyl-L-methionine + Uroporphyrinogen III <=> 2 S-Adenosyl-L-homocysteine + Precorrin 2 (R03194, EC 2.1.1.107). Catalysed by uroporphyrin-III C-methyltransferase / precorrin-2 dehydrogenase / sirohydrochlorin ferrochelatase: cysG (ABJ384_11015).
Precorrin 2 <=> Sirohydrochlorin. Precorrin 2 + NAD+ <=> Sirohydrochlorin + NADH + H+ (R03947, EC 1.3.1.76). Catalysed by uroporphyrin-III C-methyltransferase / precorrin-2 dehydrogenase / sirohydrochlorin ferrochelatase: cysG.
Hydrogen sulfide + O-Acetyl-L-serine <=> Acetate + L-Cysteine. O-Acetyl-L-serine + Hydrogen sulfide <=> L-Cysteine + Acetate (R00897, EC 2.5.1.47). Catalysed by cysteine synthase: cysK (ABJ384_07385).
L-Serine <=> 5,10-Methylenetetrahydromethanopterin. L-Serine + 5,6,7,8-Tetrahydromethanopterin <=> 5,10-Methylenetetrahydromethanopterin + Glycine + H2O (R09099, EC 2.1.2.1). Catalysed by glycine hydroxymethyltransferase: glyA.
2-Phospho-D-glycerate <=> 3-Phospho-D-glycerate (R01518, EC 5.4.2.12). Catalysed by 2,3-bisphosphoglycerate-independent phosphoglycerate mutase: gpmI (ABJ384_13570).
alpha-D-Glucose 6-phosphate <=> beta-D-Fructose 6-phosphate (R02740, EC 5.3.1.9). Catalysed by glucose-6-phosphate isomerase: pgi.
Toluate <=> cis-1,2-Dihydroxy-4-methylcyclohexa-3,5-diene-1-carboxylate. Toluate + Oxygen + NADPH + H+ <=> cis-1,2-Dihydroxy-4-methylcyclohexa-3,5-diene-1-carboxylate + NADP+ (R05291, EC 1.14.12.-). Catalysed by benzoate/toluate 1,2-dioxygenase subunit alpha: benA; benzoate/toluate 1,2-dioxygenase subunit beta: benB; benzoate/toluate 1,2-dioxygenase reductase component: benC.
cis-1,2-Dihydroxy-4-methylcyclohexa-3,5-diene-1-carboxylate <=> 4-Methylcatechol. cis-1,2-Dihydroxy-4-methylcyclohexa-3,5-diene-1-carboxylate + NADP+ <=> 4-Methylcatechol + CO2 + NADPH + H+ (R05293, EC 1.3.1.67). Catalysed by dihydroxycyclohexadiene carboxylate dehydrogenase: benD.
Benzoate <=> (1R,6S)-1,6-Dihydroxycyclohexa-2,4-diene-1-carboxylate. Benzoate + NADPH + H+ + Oxygen <=> (1R,6S)-1,6-Dihydroxycyclohexa-2,4-diene-1-carboxylate + NADP+ (R05622, EC 1.14.12.10). Catalysed by benzoate/toluate 1,2-dioxygenase subunit alpha: benA; benzoate/toluate 1,2-dioxygenase subunit beta: benB; benzoate/toluate 1,2-dioxygenase reductase component: benC.
S-Formylglutathione <=> Formate. S-Formylglutathione + H2O <=> Formate + Glutathione (R00527, EC 3.1.2.12). Catalysed by S-formylglutathione hydrolase: fghA (ABJ384_03135).
3-Hydroxypimeloyl-CoA <=> 3-Oxopimeloyl-CoA. 3-Hydroxypimeloyl-CoA + NAD+ <=> 3-Oxopimeloyl-CoA + NADH + H+ (R05305, EC 1.1.1.35). Catalysed by 3-hydroxyacyl-CoA dehydrogenase / enoyl-CoA hydratase / 3-hydroxybutyryl-CoA epimerase / enoyl-CoA isomerase: fadB.
3-Oxopimeloyl-CoA <=> Glutaryl-CoA. 3-Oxopimeloyl-CoA + CoA <=> Glutaryl-CoA + Acetyl-CoA (R05586, EC 2.3.1.16). Catalysed by acetyl-CoA acyltransferase: fadA.
5-Hydroxyisourate <=> 5-Hydroxy-2-oxo-4-ureido-2,5-dihydro-1H-imidazole-5-carboxylate. 5-Hydroxyisourate + H2O <=> 5-Hydroxy-2-oxo-4-ureido-2,5-dihydro-1H-imidazole-5-carboxylate (R06601, EC 3.5.2.17). Catalysed by 5-hydroxyisourate hydrolase: uraH (ABJ384_15165).
Ammonia <=> L-Glutamine. ATP + L-Glutamate + Ammonia <=> ADP + Orthophosphate + L-Glutamine (R00253, EC 6.3.1.2). Catalysed by glutamine synthetase: glnA (ABJ384_04640), glnT (ABJ384_15325).
3-Oxoadipate <=> 3-Oxoadipyl-CoA. Succinyl-CoA + 3-Oxoadipate <=> Succinate + 3-Oxoadipyl-CoA (R02990, EC 2.8.3.6). Catalysed by 3-oxoadipate CoA-transferase, alpha subunit: ABJ384_05285.
D-Glucose 1-phosphate <=> UDP-glucose. UTP + D-Glucose 1-phosphate <=> Diphosphate + UDP-glucose (R00289, EC 2.7.7.9). Catalysed by UTP--glucose-1-phosphate uridylyltransferase: galU (ABJ384_14195).
O-Phospho-L-serine <=> L-Serine. O-Phospho-L-serine + H2O <=> L-Serine + Orthophosphate (R00582, EC 3.1.3.3). Catalysed by phosphoserine phosphatase: serB (ABJ384_00325); phosphoserine / homoserine phosphotransferase: thrH (ABJ384_11235).
(R)-Lactate <=> Pyruvate. (R)-Lactate + NAD+ <=> Pyruvate + NADH + H+ (R00704, EC 1.1.1.28). Catalysed by D-lactate dehydrogenase (quinone): dld (ABJ384_10250).
Ethanol <=> Acetaldehyde. Ethanol + NAD+ <=> Acetaldehyde + NADH + H+ (R00754, EC 1.1.1.1). Catalysed by alcohol dehydrogenase: ABJ384_11000.
Butanal <=> Butanoyl-CoA. Butanal + CoA + NAD+ <=> Butanoyl-CoA + NADH + H+ (R01172, EC 1.2.1.10, 1.2.1.87). Catalysed by acetaldehyde/propanal dehydrogenase: ABJ384_12950.
Pyridoxamine <=> Pyridoxal. Pyridoxamine + H2O + Oxygen <=> Pyridoxal + Ammonia + Hydrogen peroxide (R01710, EC 1.4.3.5). Catalysed by pyridoxamine 5'-phosphate oxidase: pdxH (ABJ384_00580).
Pyridoxine <=> Pyridoxal. Pyridoxine + Oxygen <=> Pyridoxal + Hydrogen peroxide (R01711, EC 1.4.3.5). Catalysed by pyridoxamine 5'-phosphate oxidase: pdxH.
L-Homoserine <=> O-Phospho-L-homoserine. ATP + L-Homoserine <=> ADP + O-Phospho-L-homoserine (R01771, EC 2.7.1.39). Catalysed by phosphoserine / homoserine phosphotransferase: thrH.
O-Phospho-L-homoserine <=> L-Threonine. O-Phospho-L-homoserine + H2O <=> L-Threonine + Orthophosphate (R01466, EC 4.2.3.1). Catalysed by threonine synthase: thrC (ABJ384_13540).
N-Succinyl-LL-2,6-diaminoheptanedioate <=> LL-2,6-Diaminoheptanedioate. N-Succinyl-LL-2,6-diaminoheptanedioate + H2O <=> Succinate + LL-2,6-Diaminoheptanedioate (R02734, EC 3.5.1.18). Catalysed by succinyl-diaminopimelate desuccinylase: dapE (ABJ384_03875).
LL-2,6-Diaminoheptanedioate <=> meso-2,6-Diaminoheptanedioate (R02735, EC 5.1.1.7). Catalysed by diaminopimelate epimerase: dapF (ABJ384_10055).
7-Methyl-3-oxo-6-octenoyl-CoA <=> 5-Methylhex-4-enoyl-CoA + Acetyl-CoA. 7-Methyl-3-oxo-6-octenoyl-CoA + CoA <=> 5-Methylhex-4-enoyl-CoA + Acetyl-CoA (R08091, EC 2.3.1.16). Catalysed by acetyl-CoA acyltransferase: fadA.
(2E)-5-Methylhexa-2,4-dienoyl-CoA <=> 3-Hydroxy-5-methylhex-4-enoyl-CoA. (2E)-5-Methylhexa-2,4-dienoyl-CoA + H2O <=> 3-Hydroxy-5-methylhex-4-enoyl-CoA (R08093, EC 4.2.1.17). Catalysed by 3-hydroxyacyl-CoA dehydrogenase / enoyl-CoA hydratase / 3-hydroxybutyryl-CoA epimerase / enoyl-CoA isomerase: fadB.
3-Hydroxy-5-methylhex-4-enoyl-CoA <=> 5-Methyl-3-oxo-4-hexenoyl-CoA. 3-Hydroxy-5-methylhex-4-enoyl-CoA + NAD+ <=> 5-Methyl-3-oxo-4-hexenoyl-CoA + NADH + H+ (R08094, EC 1.1.1.35). Catalysed by 3-hydroxyacyl-CoA dehydrogenase / enoyl-CoA hydratase / 3-hydroxybutyryl-CoA epimerase / enoyl-CoA isomerase: fadB.
5-Methyl-3-oxo-4-hexenoyl-CoA <=> 3-Methylcrotonyl-CoA. 5-Methyl-3-oxo-4-hexenoyl-CoA + CoA <=> 3-Methylcrotonyl-CoA + Acetyl-CoA (R08095, EC 2.3.1.16). Catalysed by acetyl-CoA acyltransferase: fadA.
O-Phospho-L-serine <=> 3-Phosphonooxypyruvate. O-Phospho-L-serine + 2-Oxoglutarate <=> 3-Phosphonooxypyruvate + L-Glutamate (R04173, EC 2.6.1.52). Catalysed by phosphoserine aminotransferase: serC (ABJ384_09985).
2,3,4,5-Tetrahydrodipicolinate <=> (2S,4S)-4-Hydroxy-2,3,4,5-tetrahydrodipicolinate. 2,3,4,5-Tetrahydrodipicolinate + NAD+ + H2O <=> (2S,4S)-4-Hydroxy-2,3,4,5-tetrahydrodipicolinate + NADH + H+ (R04198, EC 1.17.1.8). Catalysed by 4-hydroxy-tetrahydrodipicolinate reductase: dapB (ABJ384_14370).
2,3,4,5-Tetrahydrodipicolinate <=> (2S,4S)-4-Hydroxy-2,3,4,5-tetrahydrodipicolinate. 2,3,4,5-Tetrahydrodipicolinate + NADP+ + H2O <=> (2S,4S)-4-Hydroxy-2,3,4,5-tetrahydrodipicolinate + NADPH + H+ (R04199, EC 1.17.1.8). Catalysed by 4-hydroxy-tetrahydrodipicolinate reductase: dapB.
2,3,4,5-Tetrahydrodipicolinate <=> N-Succinyl-2-L-amino-6-oxoheptanedioate. Succinyl-CoA + 2,3,4,5-Tetrahydrodipicolinate + H2O <=> CoA + N-Succinyl-2-L-amino-6-oxoheptanedioate (R04365, EC 2.3.1.117). Catalysed by 2,3,4,5-tetrahydropyridine-2,6-dicarboxylate N-succinyltransferase: dapD (ABJ384_09740).
N-Succinyl-LL-2,6-diaminoheptanedioate <=> N-Succinyl-2-L-amino-6-oxoheptanedioate. N-Succinyl-LL-2,6-diaminoheptanedioate + 2-Oxoglutarate <=> N-Succinyl-2-L-amino-6-oxoheptanedioate + L-Glutamate (R04475, EC 2.6.1.17). Catalysed by acetylornithine/N-succinyldiaminopimelate aminotransferase: ABJ384_09400.
trans-3-Chloro-2-propene-1-ol <=> trans-3-Chloroallyl aldehyde. trans-3-Chloro-2-propene-1-ol + NAD+ <=> trans-3-Chloroallyl aldehyde + NADH + H+ (R05233, EC 1.1.1.1). Catalysed by alcohol dehydrogenase: ABJ384_11000.
cis-3-Chloro-2-propene-1-ol <=> cis-3-Chloroallyl aldehyde. cis-3-Chloro-2-propene-1-ol + NAD+ <=> cis-3-Chloroallyl aldehyde + NADH + H+ (R05234, EC 1.1.1.1). Catalysed by alcohol dehydrogenase: ABJ384_11000.
Benzoylacetyl-CoA <=> Benzoyl-CoA. Benzoylacetyl-CoA + CoA <=> Benzoyl-CoA + Acetyl-CoA (R05506, EC 2.3.1.16). Catalysed by acetyl-CoA acyltransferase: fadA.
Phenylpropanoate <=> cis-3-(Carboxy-ethyl)-3,5-cyclo-hexadiene-1,2-diol. Phenylpropanoate + Oxygen + NADH + H+ <=> cis-3-(Carboxy-ethyl)-3,5-cyclo-hexadiene-1,2-diol + NAD+ (R06782, EC 1.14.12.19). Catalysed by 3-phenylpropionate/trans-cinnamate dioxygenase subunit alpha: hcaE; 3-phenylpropionate/trans-cinnamate dioxygenase ferredoxin component: ABJ384_05245.
cis-3-(Carboxy-ethyl)-3,5-cyclo-hexadiene-1,2-diol <=> 3-(2,3-Dihydroxyphenyl)propanoate. cis-3-(Carboxy-ethyl)-3,5-cyclo-hexadiene-1,2-diol + NAD+ <=> 3-(2,3-Dihydroxyphenyl)propanoate + NADH + H+ (R06784, EC 1.3.1.87). Catalysed by 2,3-dihydroxy-2,3-dihydrophenylpropionate dehydrogenase: hcaB.
4-Chlorocatechol <=> 3-Chloro-cis,cis-muconate. 4-Chlorocatechol + Oxygen <=> 3-Chloro-cis,cis-muconate (R04258, EC 1.13.11.1). Catalysed by catechol 1,2-dioxygenase: catA.
Urea-1-carboxylate <=> CO2. Urea-1-carboxylate + H2O <=> 2 CO2 + 2 Ammonia (R00005, EC 3.5.1.54). Catalysed by allophanate hydrolase: atzF (ABJ384_15475).
1-Hydroxymethylnaphthalene <=> 1-Naphthaldehyde. 1-Hydroxymethylnaphthalene + NAD+ <=> 1-Naphthaldehyde + NADH + H+ (R06917, EC 1.1.1.1). Catalysed by alcohol dehydrogenase: ABJ384_11000.
(2-Naphthyl)methanol <=> 2-Naphthaldehyde. (2-Naphthyl)methanol + NAD+ <=> 2-Naphthaldehyde + NADH + H+ (R06927, EC 1.1.1.1). Catalysed by alcohol dehydrogenase: ABJ384_11000.
Trinitrotoluene <=> 4-Hydroxylamino-2,6-dinitrotoluene. Trinitrotoluene + 2 NADPH + 2 H+ <=> 4-Hydroxylamino-2,6-dinitrotoluene + 2 NADP+ + H2O (R08014, EC 1.-.-.-). Catalysed by nitroreductase / dihydropteridine reductase: nfsB (ABJ384_06520).
Trinitrotoluene <=> 4-Hydroxylamino-2,6-dinitrotoluene. Trinitrotoluene + 2 NADH + 2 H+ <=> 4-Hydroxylamino-2,6-dinitrotoluene + 2 NAD+ + H2O (R08017, EC 1.-.-.-). Catalysed by nitroreductase / dihydropteridine reductase: nfsB.
Trinitrotoluene <=> 2-Hydroxylamino-4,6-dinitrotoluene. Trinitrotoluene + 2 NADH + 2 H+ <=> 2-Hydroxylamino-4,6-dinitrotoluene + 2 NAD+ + H2O (R08042, EC 1.-.-.-). Catalysed by nitroreductase / dihydropteridine reductase: nfsB.
2-Fluorobenzoate <=> 2-Fluorocyclohexadiene-cis,cis-1,2-diol-1-carboxylate. 2-Fluorobenzoate + NADH + H+ + Oxygen <=> 2-Fluorocyclohexadiene-cis,cis-1,2-diol-1-carboxylate + NAD+ (R08100, EC 1.14.12.10). Catalysed by benzoate/toluate 1,2-dioxygenase subunit alpha: benA; benzoate/toluate 1,2-dioxygenase subunit beta: benB; benzoate/toluate 1,2-dioxygenase reductase component: benC.
2-Fluorobenzoate <=> 6-Fluorocyclohexadiene-cis,cis-1,2-diol-1-carboxylate. 2-Fluorobenzoate + NADH + H+ + Oxygen <=> 6-Fluorocyclohexadiene-cis,cis-1,2-diol-1-carboxylate + NAD+ (R08101, EC 1.14.12.10). Catalysed by benzoate/toluate 1,2-dioxygenase subunit alpha: benA; benzoate/toluate 1,2-dioxygenase subunit beta: benB; benzoate/toluate 1,2-dioxygenase reductase component: benC.
3-Fluorocatechol <=> 2-Fluoro-cis,cis-muconate. 3-Fluorocatechol + Oxygen <=> 2-Fluoro-cis,cis-muconate (R08114, EC 1.13.11.1). Catalysed by catechol 1,2-dioxygenase: catA.
4-Fluorocatechol <=> 3-Fluoro-cis,cis-muconate. 4-Fluorocatechol + Oxygen <=> 3-Fluoro-cis,cis-muconate (R08115, EC 1.13.11.1). Catalysed by catechol 1,2-dioxygenase: catA.
3-Fluorobenzoate <=> 3-Fluorocyclohexadiene-cis,cis-1,2-diol-1-carboxylate. 3-Fluorobenzoate + NADH + Oxygen + H+ <=> 3-Fluorocyclohexadiene-cis,cis-1,2-diol-1-carboxylate + NAD+ (R08108, EC 1.14.12.10). Catalysed by benzoate/toluate 1,2-dioxygenase subunit alpha: benA; benzoate/toluate 1,2-dioxygenase subunit beta: benB; benzoate/toluate 1,2-dioxygenase reductase component: benC.
3-Fluorocyclohexadiene-cis,cis-1,2-diol-1-carboxylate <=> 3-Fluorocatechol. 3-Fluorocyclohexadiene-cis,cis-1,2-diol-1-carboxylate + NAD+ <=> 3-Fluorocatechol + NADH + CO2 + H+ (R08111, EC 1.3.1.25). Catalysed by dihydroxycyclohexadiene carboxylate dehydrogenase: benD.
3-Fluorobenzoate <=> 5-Fluorocyclohexadiene-cis,cis-1,2-diol-1-carboxylate. 3-Fluorobenzoate + NADH + H+ + Oxygen <=> 5-Fluorocyclohexadiene-cis,cis-1,2-diol-1-carboxylate + NAD+ (R08109, EC 1.14.12.10). Catalysed by benzoate/toluate 1,2-dioxygenase subunit alpha: benA; benzoate/toluate 1,2-dioxygenase subunit beta: benB; benzoate/toluate 1,2-dioxygenase reductase component: benC.
5-Fluorocyclohexadiene-cis,cis-1,2-diol-1-carboxylate <=> 4-Fluorocatechol. 5-Fluorocyclohexadiene-cis,cis-1,2-diol-1-carboxylate + NAD+ <=> 4-Fluorocatechol + NADH + CO2 + H+ (R08112, EC 1.3.1.25). Catalysed by dihydroxycyclohexadiene carboxylate dehydrogenase: benD.
4-Fluorobenzoate <=> 4-Fluorocyclohexadiene-cis,cis-1,2-diol-1-carboxylate. 4-Fluorobenzoate + NADH + H+ + Oxygen <=> 4-Fluorocyclohexadiene-cis,cis-1,2-diol-1-carboxylate + NAD+ (R08110, EC 1.14.12.10). Catalysed by benzoate/toluate 1,2-dioxygenase subunit alpha: benA; benzoate/toluate 1,2-dioxygenase subunit beta: benB; benzoate/toluate 1,2-dioxygenase reductase component: benC.
4-Fluorocyclohexadiene-cis,cis-1,2-diol-1-carboxylate <=> 4-Fluorocatechol. 4-Fluorocyclohexadiene-cis,cis-1,2-diol-1-carboxylate + NAD+ <=> 4-Fluorocatechol + NADH + CO2 + H+ (R08113, EC 1.3.1.25). Catalysed by dihydroxycyclohexadiene carboxylate dehydrogenase: benD.
Tetrachlorocatechol <=> Tetrachloro-cis,cis-muconate. Tetrachlorocatechol + Oxygen <=> Tetrachloro-cis,cis-muconate (R09134, EC 1.13.11.1). Catalysed by catechol 1,2-dioxygenase: catA.
Methanesulfonic acid <=> Sulfite. Methanesulfonic acid + Reduced FMN + Oxygen <=> FMN + Sulfite + H2O + Formaldehyde (R10206, EC 1.14.14.34, 1.14.14.5). Catalysed by alkanesulfonate monooxygenase: ssuD (ABJ384_00185).
3,24-Dioxocholest-4-en-26-oyl-CoA <=> 3-Oxochol-4-en-24-oyl-CoA. 3,24-Dioxocholest-4-en-26-oyl-CoA + CoA <=> 3-Oxochol-4-en-24-oyl-CoA + Propanoyl-CoA (R13467, EC 2.3.1.16). Catalysed by acetyl-CoA acyltransferase: fadA.
3,22-Dioxochol-4-en-24-oyl-CoA <=> 3-Oxopregnene-20-carboxyl-CoA. 3,22-Dioxochol-4-en-24-oyl-CoA + CoA <=> 3-Oxopregnene-20-carboxyl-CoA + Acetyl-CoA (R13471, EC 2.3.1.16). Catalysed by acetyl-CoA acyltransferase: fadA.
3-[(3aS,4S,5R,7aS)-5-Hydroxy-7a-methyl-1-oxooctahydro-1H-inden-4-yl]-3-oxopropanoyl-CoA <=> (3aS,4S,5R,7aS)-5-Hydroxy-7a-methyl-1-oxooctahydro-1H-indene-4-carboxyl-CoA + Acetyl-CoA. 3-[(3aS,4S,5R,7aS)-5-Hydroxy-7a-methyl-1-oxooctahydro-1H-inden-4-yl]-3-oxopropanoyl-CoA + CoA <=> (3aS,4S,5R,7aS)-5-Hydroxy-7a-methyl-1-oxooctahydro-1H-indene-4-carboxyl-CoA + Acetyl-CoA (R13479, EC 2.3.1.16). Catalysed by acetyl-CoA acyltransferase: fadA.
9-Carboxy-6-methyl-3,7-dioxononanoyl-CoA <=> 7-Carboxy-4-methyl-5-oxoheptanoyl-CoA. 9-Carboxy-6-methyl-3,7-dioxononanoyl-CoA + CoA <=> 7-Carboxy-4-methyl-5-oxoheptanoyl-CoA + Acetyl-CoA (R13483, EC 2.3.1.16). Catalysed by acetyl-CoA acyltransferase: fadA.

[Other genes on the map]
prpB (ABJ384_06785): methylisocitrate lyase [K03417; EC 4.1.3.30]
fdx (ABJ384_06620): ferredoxin, 2Fe-2S [K04755]
sfnG (ABJ384_00650): dimethylsulfone monooxygenase [K17228; EC 1.14.14.35]

The pathway described above: Microbial metabolism in diverse environments - Acinetobacter sp. A1-4-2
KEGG pathway acaz01120
Class: Pathway map

[Modules complete in this genome]
Pentose phosphate pathway, non-oxidative phase, fructose-6P => ribose-5P (M00007)
Benzoate degradation, benzoate => catechol / methylbenzoate => methylcatechol (M00551)
Phosphate acetyltransferase-acetate kinase pathway, acetyl-CoA => acetate (M00579)
Methylcitrate cycle (M00982)
